Parabacteroides distasonis ATCC 8503 (maitevs/proyecto_redes): Amino Acid Metabolism
Organism: Parabacteroides distasonis ATCC 8503
4 reactions and 6 genes.
The model file names no subsystems; reactions are grouped by the subsystem or pathway that their identifiers have in BiGG, VMH, KEGG or MetaCyc, so a group may be only a fragment of its pathway.

reaction | equation | compartment | EC | gene rule | PMID
ACLS_b: 2-Acetolactate pyruvate-lyase (carboxylating) | (S)-2-Acetolactate + Thiamine diphosphate <-> Hydroxy ethyl Thiamin diphosphate + Pyruvate | cytosol | 2.2.1.6 | 435591_13_2055_7_peg or 435591_13_2056_6_peg | -
PUTA3: 1-pyrroline-5-carboxylate dehydrogenase | L-Glutamate 5-semialdehyde + H2O + NAD+ -> L-glutamate + 2 H+ + NADH | cytosol | 1.2.1.88, 1.5.1.12 | 435591_18_peg_2291 | -
ORNTAC: Ornithine transacetylase | N(2)-acetyl-L-ornithine + L-glutamate <-> N-acetyl-L-glutamate(2-) + L-Ornithine | cytosol | 2.3.1.35 | 435591_13_3059_17_peg | -
ALAD_L: L-alanine dehydrogenase | L-alanine + H2O + NAD+ -> H+ + NADH + Ammonium + Pyruvate | cytosol | 1.4.1.1 | 435591_13_470_peg or 435591_13_2776_peg | -

Genes: 435591_13_2055_7_peg, 435591_13_2056_6_peg, 435591_13_3059_17_peg, 435591_18_peg_2291, 435591_13_470_peg, 435591_13_2776_peg